One subsystem of 1262876.0 (lanl/friendlyNets), a genome-scale metabolic model of Eggerthella sp. CAG:298: 6 reactions and 5 genes.
The model file names no subsystems; reactions are grouped by the subsystem or pathway that their identifiers have in BiGG, VMH, KEGG or MetaCyc, so a group may be only a fragment of its pathway.

- (S)-Hydroxydecanoyl-CoA ⇌ (2E)-Decenoyl-CoA + H2O in the cytosol. (S)-Hydroxydecanoyl-CoA hydro-lyase (EC 4.2.1.17, 4.2.1.74), encoded by CDD60401.1 or CDD60466.1 or CDD58832.1 or CDD58007.1 or CDD58686.1.
- (S)-3-Hydroxydodecanoyl-CoA ⇌ H2O + (2E)-Dodecenoyl-CoA in the cytosol. (S)-3-Hydroxydodecanoyl-CoA hydro-lyase (EC 4.2.1.17, 4.2.1.74), encoded by CDD60401.1 or CDD60466.1 or CDD58832.1 or CDD58007.1 or CDD58686.1.
- (S)-3-Hydroxyhexadecanoyl-CoA ⇌ (2E)-Hexadecenoyl-CoA + H2O in the cytosol. (S)-3-Hydroxyhexadecanoyl-CoA hydro-lyase (EC 4.2.1.17, 4.2.1.74), encoded by CDD60401.1 or CDD60466.1 or CDD58832.1 or CDD58007.1 or CDD58686.1.
- (S)-Hydroxyoctanoyl-CoA ⇌ H2O + (2E)-Octenoyl-CoA in the cytosol. (S)-Hydroxyoctanoyl-CoA hydro-lyase (EC 4.2.1.17, 4.2.1.74), encoded by CDD60401.1 or CDD60466.1 or CDD58832.1 or CDD58007.1 or CDD58686.1.
- (S)-3-Hydroxytetradecanoyl-CoA ⇌ H2O + (2E)-Tetradecenoyl-CoA in the cytosol. (S)-3-Hydroxytetradecanoyl-CoA hydro-lyase (EC 4.2.1.17, 4.2.1.74), encoded by CDD60401.1 or CDD60466.1 or CDD58832.1 or CDD58007.1 or CDD58686.1.
- (S)-Hydroxyhexanoyl-CoA ⇌ H2O + (2E)-Hexenoyl-CoA in the cytosol. (S)-Hydroxyhexanoyl-CoA hydro-lyase (EC 4.2.1.-, 4.2.1.17, 4.2.1.74), encoded by CDD60401.1 or CDD60466.1 or CDD58832.1 or CDD58007.1 or CDD58686.1.

Genes: CDD60401.1, CDD60466.1, CDD58832.1, CDD58007.1, CDD58686.1

Subsystem: Fatty acid elongation